Phosphatidylethanolamine Biosynthesis PE(18:1(11Z)/24:1(15Z)) (SMP0082415, PW083433)

Organism: Bos taurus
Category: Metabolite Pathway / Metabolic
Propagated by homology from SMP0015257

Description
Phosphatidylethanolamines (PE) are a class of phospholipids that incorporate a phosphoric acid headgroup into a diacylglycerol backbone. They are the second most abundant phospholipid in eukaryotic cell membranes, and contrary to phosphatidylcholine, it is concentrated with phosphatidylserine in the cell membrane's inner leaflet. In the visualization, all enzymes that are dark green in colour are membrane-localized. The first pathway synthesizes phosphatidylethanolamine from ethanolamine via the Kennedy pathway. First, the cytosol-localized enzyme choline/ethanolamine kinase catalyzes the conversion of choline into phosphocholine. Second, choline-phosphate cytidylyltransferase, localized to the endoplasmic reticulum membrane, catalyzes the conversion of phosphocholine to CDP-choline. Last, choline/ethanolaminephosphotransferase catalyzes phosphatidylcholine biosynthesis from CDP-choline. It requires either magnesium or manganese ions as cofactors. Phosphatidylethanolamine is also synthesized from phosphatidylserine at the mitochondrial inner membrane by phosphatidylserine decarboxylase. Phosphatidylserine, itself, is synthesized using a base-exchange reaction with phosphatidylcholine. This reaction is catalyzed by phosphatidylserine synthase which is located in the endoplasmic reticulum membrane.

Proteins
Phosphatidylserine decarboxylase proenzyme, mitochondrial (PISD, Q58DH2); Ethanolamine-phosphate cytidylyltransferase (PCYT2, Q5EA75); Choline kinase alpha (CHKA, F1MI39); Phosphatidylserine synthase 1 (PTDSS1, Q2KHY9); Ethanolaminephosphotransferase 1 (SELENOI, Q17QM4)

Metabolites
Adenosine diphosphate; Adenosine triphosphate; CDP-Ethanolamine; Carbon dioxide; Choline; Cytidine monophosphate; Cytidine triphosphate; DG(18:1(11Z)/24:1(15Z)/0:0); Ethanolamine; Hydrogen Ion; L-Serine; O-Phosphoethanolamine; PC(18:1(11Z)/24:1(15Z)); PE(18:1(11Z)/24:1(15Z)); PS(18:1(11Z)/24:1(15Z)); Pyrophosphate

Reactions and transport
1. Ethanolamine + Adenosine triphosphate => Adenosine diphosphate + Hydrogen Ion + O-Phosphoethanolamine; catalyst: Choline kinase alpha (CHKA); EC 2.7.1.82
2. Cytidine triphosphate + O-Phosphoethanolamine => CDP-Ethanolamine + Pyrophosphate; catalyst: Ethanolamine-phosphate cytidylyltransferase (PCYT2); EC 2.7.7.14
3. CDP-Ethanolamine + DG(18:1(11Z)/24:1(15Z)/0:0) => Cytidine monophosphate + PE(18:1(11Z)/24:1(15Z)); catalyst: Ethanolaminephosphotransferase 1 (SELENOI)
4. Transport: PE(18:1(11Z)/24:1(15Z)) [Endoplasmic Reticulum Membrane] => PE(18:1(11Z)/24:1(15Z)) [Mitochondrial Inner Membrane]
5. L-Serine + PC(18:1(11Z)/24:1(15Z)) => PS(18:1(11Z)/24:1(15Z)) + Choline; catalyst: Phosphatidylserine synthase 1 (PTDSS1); EC 2.7.8.-
6. Transport: PS(18:1(11Z)/24:1(15Z)) [Endoplasmic Reticulum Membrane] => PS(18:1(11Z)/24:1(15Z)) [Mitochondrial Inner Membrane]
7. PS(18:1(11Z)/24:1(15Z)) => Carbon dioxide + PE(18:1(11Z)/24:1(15Z)); catalyst: Phosphatidylserine decarboxylase proenzyme, mitochondrial (PISD)

Linked pathways
Phosphatidylcholine Biosynthesis via PC(18:1(11Z)/24:1(15Z))

References
PMID 19393038, PMID 16305752, PMID 6859873